One subsystem of 712411.0 (lanl/friendlyNets), a genome-scale metabolic model of Olsenella sp. oral taxon 807: 8 reactions and 4 genes.
The model file names no subsystems; reactions are grouped by the subsystem or pathway that their identifiers have in BiGG, VMH, KEGG or MetaCyc, so a group may be only a fragment of its pathway.

1. 2-amino-4-hydroxy-6-hydroxymethyl-7,8-dihydropteridine-diphosphate:4-aminobenzoate 2-amino-4-hydroxydihydropteridine-6-methenyltransferase, EC 2.5.1.15
   ABEE + 2-Amino-4-hydroxy-6-hydroxymethyl-7-8-dihydropteridinediphosphate -> PPi + H+ + Dihydropteroate  (cytosol)
   Genes: WP_050341254.1

2. 2-amino-4-hydroxy-6-hydroxymethyl-7,8-dihydropteridine:4-aminobenzoate 2-amino-4-hydroxydihydropteridine-6-methenyltransferase, EC 2.5.1.15
   6-hydroxymethyl dihydropterin + ABEE <-> H2O + Dihydropteroate  (cytosol)
   Genes: WP_050341254.1

3. 7,8-dihydropteroate:L-glutamate ligase (ADP-forming), EC 6.3.2.12, 6.3.2.17
   ATP + L-Glutamate + Dihydropteroate -> ADP + Phosphate + H+ + Dihydrofolate  (cytosol)
   Genes: WP_050340449.1 and WP_050340449.1

4. GTP 8,9-hydrolase, EC 3.5.4.16
   H2O + GTP -> Formamidopyrimidine nucleoside triphosphate  (cytosol)
   Genes: WP_083443874.1

5. formamidopyrimidine nucleoside triphosphate amidohydrolase, EC 3.5.4.16
   Formamidopyrimidine nucleoside triphosphate + H2O <-> 2,5-Diaminopyrimidine nucleoside triphosphate + Formate + H+  (cytosol)
   Genes: WP_083443874.1

6. 2,5-Diaminopyrimidine nucleoside triphosphate mutase, EC 3.5.4.16
   2,5-Diaminopyrimidine nucleoside triphosphate <-> 2,5-Diamino-6-(5'-triphosphoryl-3',4'-trihydroxy-2'-oxopentyl)- amino-4-oxopyrimidine  (cytosol)
   Genes: WP_083443874.1 or WP_050342243.1

7. 2-Amino-4-hydroxy-6-(erythro-1,2,3-trihydroxypropyl) dihydropteridine triphosphate hydrolase, EC 3.5.4.16
   2,5-Diamino-6-(5'-triphosphoryl-3',4'-trihydroxy-2'-oxopentyl)- amino-4-oxopyrimidine -> 7,8-Dihydroneopterin 3'-triphosphate + H2O  (cytosol)
   Genes: WP_083443874.1

8. Tetrahydrofolate:L-glutamate gamma-ligase (ADP-forming), EC 6.3.2.17
   ATP + L-Glutamate + Tetrahydrofolate -> THF-L-glutamate + ADP + Phosphate + H+  (cytosol)
   Genes: WP_050340449.1

Subsystem: Folate biosynthesis